Lysine metabolism in Escherichia coli 95 0943
Subsystem of AGORA2 Escherichia coli 95 0943, a genome-scale metabolic model of Escherichia coli 95 0943, version 2.01. It holds 21 reactions and 22 genes.

1. Lysine biosynthesis AAA pathway 2/AcetylCoA to Lysine (ACCOALYS2)
   N2-Acetyl-L-aminoadipyl-delta-phosphate + NADPH -> N2-Acetyl-L-aminoadipate semialdehyde + NADP+ + phosphate  (cytosol)
   Genes: WP_000799956.1 or EC950943_RS04645

2. N2-(D-1-carboxylethyl)-L-lysine:NADP+ oxidoreductase (L-lysine-forming) (CELYSOR)
   H2O + Lysopine + NADP+ <-> H+ + L-lysine + NADPH + Pyruvate  (cytosol)
   Genes: WP_001301911.1 or EC950943_RS22120

3. Lysine 2,3-aminomutase (EC 5.4.3.2) (LYSAM)
   L-lysine <-> (3S)-3,6-Diaminohexanoate  (cytosol)
   Genes: EC950943_RS00760

4. lysine decarboxylase (LYSDC), EC 4.1.1.18
   H+ + L-lysine -> 1,5-Diaminopentane + CO2  (cytosol)
   Genes: (WP_001295380.1 or WP_000978640.1) or EC950943_RS00835 or EC950943_RS23300

5. Cadaverine aminotranferase (DAPAT)
   1,5-Diaminopentane + 2-Oxoglutarate -> L-glutamate + H2O + H+ + Piperideine  (cytosol)

6. 5-aminopentanoate:2-oxoglutarate aminotransferase (APTNAT), EC 2.6.1.48
   5-Aminopentanoate + 2-Oxoglutarate <-> L-glutamate + 5-Oxopentanoate  (cytosol)

7. succinyldiaminopimelate transaminase (SDPTA), EC 2.6.1.17
   2-Oxoglutarate + N-Succinyl-LL-2,6-diaminoheptanedioate <-> L-glutamate + N-Succinyl-2-L-amino-6-oxoheptanedioate  (cytosol)
   Genes: 1005408.3.4281_8.peg

8. glutarate-semialdehyde:NAD+ oxidoreductase (OXPTNDH), EC 1.2.1.20
   H2O + NAD+ + 5-Oxopentanoate <-> Glutarate + 2 H+ + NADH  (cytosol)

9. glutaryl-CoA synthetase (GLCOAS), EC 6.2.1.6
   ATP + CoA + Glutarate -> ADP + glutaryl-CoA(5-) + phosphate  (cytosol)

10. Piperideine dehydrogenase (PPRDNDH), EC 1.5.1
   2 H2O + NAD+ + Piperideine -> 5-Aminopentanoate + H+ + NADH  (cytosol)

11. Lysine racemase (LYSR)
   L-lysine <-> D-lysine  (cytosol)
   Genes: EC950943_RS02285 or EC950943_RS09925

12. D-2,6-Diaminohexanoic acid 5,6-aminomutase (DAHAM)
   D-lysine <-> 2,5-Diaminohexanoate  (cytosol)
   Genes: WP_000045277.1

13. 4-hydroxy-tetrahydrodipicolinate synthase (4HTHDS)
   L-Aspartate 4-semialdehyde + Pyruvate <-> 4-hydroxy-tetrahydrodipicolinate + H2O + H+  (cytosol)
   Genes: 1005408.3.3363.peg

14. 4-hydroxy-tetrahydrodipicolinate reductase (4HTHDR)
   4-hydroxy-tetrahydrodipicolinate + H+ + NADH <-> H2O + NAD+ + 2,3,4,5-Tetrahydrodipicolinate  (cytosol)
   Genes: 1005408.3.158.peg

15. tetrahydrodipicolinate succinylase (THDPS), EC 2.3.1.117
   H2O + Succinyl-CoA + 2,3,4,5-Tetrahydrodipicolinate -> CoA + N-Succinyl-2-L-amino-6-oxoheptanedioate  (cytosol)
   Genes: 1005408.3.298.peg

16. N-acetyl-L,L-diaminopimelate deacetylase (DAPDA), EC 3.5.1.47
   H2O + N6-Acetyl-LL-2,6-diaminoheptanedioate <-> LL-2,6-Diaminoheptanedioate + Acetate  (cytosol)
   Genes: 1005408.3.4841_17.peg

17. diaminopimelate epimerase (DAPE), EC 5.1.1.7
   LL-2,6-Diaminoheptanedioate <-> meso-2,6-Diaminoheptanedioate  (cytosol)
   Genes: EC950943_RS02460 or WP_001160654.1

18. diaminopimelate decarboxylase (DAPDC), EC 4.1.1.20
   meso-2,6-Diaminoheptanedioate + H+ -> CO2 + L-lysine  (cytosol)
   Genes: 1005408.3.2970_21.peg

19. HMR 6975 (HMR_6975), EC 2.1.1.43
   S-Adenosyl-L-methionine + Peptidyl-L-lysine -> Protein N6-Methyl-L-Lysine + S-Adenosyl-L-homocysteine  (cytosol)
   Genes: EC950943_RS10670

20. S-Adenosyl-L-Methionine:Cytochrome-C-L-Lysine N6-Methyltransferase (HMR_6976), EC 2.1.1.43
   Protein N6-Methyl-L-Lysine + S-Adenosyl-L-methionine -> Protein N6,N6-dimethyl-L-lysine + S-Adenosyl-L-homocysteine  (cytosol)
   Genes: EC950943_RS10670

21. succinyl-diaminopimelate desuccinylase (SDPDS), EC 3.5.1.18
   H2O + N-Succinyl-LL-2,6-diaminoheptanedioate -> LL-2,6-Diaminoheptanedioate + Succinate  (cytosol)
   Genes: 1005408.3.3356.peg